One subsystem of Path2Models BMID000000140413, a genome-scale metabolic model of Pirellula staleyi (strain ATCC 27377 / DSM 6068 / ICPB 4128): 1 reaction and 1 gene.
The model assigns no subsystems; reactions are grouped by the KEGG pathway of their KEGG reaction, so a group may be only a fragment of its pathway. Arrows are two-way because the pipeline did not curate directions.

- H(+) + D-alanyl-D-alanine + ADP + phosphate <-> 2 D-alanine zwitterion + ATP in the intracellular. D-alanine:D-alanine ligase (ADP-forming) (EC 6.3.2.4), encoded by Psta_3377.

Subsystem: D-Alanine metabolism